Pentose phosphate pathway in Streptococcus pyogenes M1 GAS
Subsystem of KBase model GCF_000006785.2, a genome-scale metabolic model of Streptococcus pyogenes M1 GAS. It holds 10 reactions and 12 genes.
The model file names no subsystems; reactions are grouped by the subsystem or pathway that their identifiers have in BiGG, VMH, KEGG or MetaCyc, so a group may be only a fragment of its pathway.

- ATP + 2-keto-3-deoxygluconate <-> ADP + H+ + 2-Keto-3-deoxy-6-phosphogluconate in the cytosol. ATP:2-dehydro-3-deoxy-D-gluconate 6-phosphotransferase (EC 2.7.1.178, 2.7.1.45), encoded by SPy_0638. KEGG R01541.
- 2-Keto-3-deoxy-6-phosphogluconate <-> Pyruvate + Glyceraldehyde3-phosphate in the cytosol. 2-dehydro-3-deoxy-D-gluconate-6-phosphate D-glyceraldehyde-3-phosphate-lyase (EC 4.1.2.-, 4.1.2.14), encoded by SPy_0639. KEGG R05605.
- Glyceraldehyde3-phosphate + Sedoheptulose7-phosphate <-> D-fructose-6-phosphate + D-Erythrose4-phosphate in the cytosol. sedoheptulose-7-phosphate:D-glyceraldehyde-3-phosphate glyceronetransferase (EC 2.2.1.2), encoded by SPy_1947 and SPy_1678 and SPy_2048. KEGG R08575.
- deoxyribose-5-phosphate <-> Acetaldehyde + Glyceraldehyde3-phosphate in the cytosol. 2-deoxy-D-ribose-5-phosphate acetaldehyde-lyase (D-glyceraldehyde-3-phosphate-forming) (EC 4.1.2.4), encoded by SPy_1867. KEGG R01066.
- Glyceraldehyde3-phosphate + Sedoheptulose7-phosphate <-> ribose-5-phosphate + D-Xylulose5-phosphate in the cytosol. Sedoheptulose-7-phosphate:D-glyceraldehyde-3-phosphate glycolaldehyde transferase (EC 2.2.1.1), encoded by SPy_1676. KEGG R01641.
- ribose-5-phosphate <-> D-Ribulose5-phosphate in the cytosol. D-ribose-5-phosphate aldose-ketose-isomerase (EC 5.3.1.6), encoded by SPy_0889. KEGG R01056.
- D-Ribulose5-phosphate <-> D-Xylulose5-phosphate in the cytosol. D-Ribulose-5-phosphate 3-epimerase (EC 5.1.3.1), encoded by SPy_0264. KEGG R01529.
- ATP + ribose-5-phosphate <-> AMP + H+ + PRPP in the cytosol. ATP:D-ribose-5-phosphate diphosphotransferase (EC 2.7.6.1), encoded by SPy_0020 and SPy_1123. KEGG R01049.
- Ribose 1-phosphate <-> ribose-5-phosphate in the cytosol. D-Ribose 1,5-phosphomutase (EC 5.4.2.2, 5.4.2.7), encoded by SPy_0890. KEGG R01057.
- deoxyribose-1-phosphate <-> deoxyribose-5-phosphate in the cytosol. 2-Deoxy-D-ribose 1-phosphate 1,5-phosphomutase (EC 5.4.2.7), encoded by SPy_0890. KEGG R02749.

Genes: SPy_0639, SPy_0889, SPy_0638, SPy_0264, SPy_1947, SPy_1678, SPy_2048, SPy_0890, SPy_1867, SPy_0020, SPy_1123, SPy_1676